GCF_002393265.1 (allons42/eBiota): Nitrogen metabolism
Organism: an organism or community that the file does not name
5 reactions and 4 genes.
The model file names no subsystems; reactions are grouped by the subsystem or pathway that their identifiers have in BiGG, VMH, KEGG or MetaCyc, so a group may be only a fragment of its pathway.

reaction | equation | compartment | EC | gene rule | PMID
ALLTN: Allantoinase | Allantoin + H2O => Allantoate + H+ | cytosol | 3.5.2.5 | WP_096742785.1 | -
CBMKr: Carbamate kinase | ATP + CO2 + Ammonium <=> ADP + Carbamoyl phosphate + 2 H+ | cytosol | 2.7.2.2 | WP_077452859.1 or WP_096741862.1 | -
NO3R1bpp: Nitrate reductase (Ubiquinol-8) | Ubiquinol-8 [cytosol] + Nitrate [periplasm] => Ubiquinone-8 [cytosol] + H2O [periplasm] + Nitrite [periplasm] | several | - | - | -
NTRIR3pp: Nitrite Reductase (Ubiquinole-8, periplasm) | 3 Ubiquinol-8 [cytosol] + 2 H+ [periplasm] + Nitrite [periplasm] => 3 Ubiquinone-8 [cytosol] + 2 H2O [periplasm] + Ammonium [periplasm] | several | - | - | -
UGLYCH: Ureidoglycolate hydrolase | 2 H+ + H2O + (-)-Ureidoglycolate => CO2 + Glyoxylate + 2 Ammonium | cytosol | 3.5.3.19 | WP_096741524.1 | -

Genes: WP_096742785.1, WP_077452859.1, WP_096741862.1, WP_096741524.1